Tryptophan metabolism in Nitratidesulfovibrio vulgaris str. Hildenborough
Subsystem of Desulfovibrio_11 (cgj-tang/MAMBO_MCMC_run), a genome-scale metabolic model of Nitratidesulfovibrio vulgaris str. Hildenborough. It holds 6 reactions and 4 genes.
The model file names no subsystems; reactions are grouped by the subsystem or pathway that their identifiers have in BiGG, VMH, KEGG or MetaCyc, so a group may be only a fragment of its pathway.

1. Hydorogen-peroxide:hydrogen-peroxide oxidoreductase (rxn11962_c0), EC 1.11.1.21, 1.11.1.6
   4 O2 + 2 3-Hydroxyanthranilate <=> 2 H2O2 + 2 H+ + 2 O2- + Cinnavalininate  (cytosol_0)
   Genes: fig|882.5.peg.3171

2. L-Tryptophan decarboxy-lyase (rxn00484_c0), EC 4.1.1.105, 4.1.1.28
   L-Tryptophan + H+ => CO2 + Tryptamine  (cytosol_0)
   Genes: fig|882.5.peg.812

3. L tryptophan indole lyase deaminating pyruvate forming (rxn00473_c0), EC 4.1.99.1
   H2O + L-Tryptophan => NH3 + Pyruvate + indol  (cytosol_0)
   Genes: fig|882.5.peg.2003

4. rxn03366 (rxn03366_c0), EC 1.2.1.-
   H2O + NADP + 5-(2'-Formylethyl)-4,6-dihydroxypicolinate <=> NADPH + 2 H+ + 5-(2'-Carboxyethyl)-4,6-dihydroxypicolinate  (cytosol_0)
   Genes: fig|882.5.peg.2764

5. rxn03365 (rxn03365_c0), EC 1.2.1.-
   H2O + NAD + 5-(2'-Formylethyl)-4,6-dihydroxypicolinate <=> NADH + 2 H+ + 5-(2'-Carboxyethyl)-4,6-dihydroxypicolinate  (cytosol_0)
   Genes: fig|882.5.peg.2764

6. 3 indol 3 ylpyruvate carboxy lyase 2 indol 3 ylacetaldehyde forming (rxn01450_c0), EC 4.1.1.43, 4.1.1.74
   H+ + Indolepyruvate => CO2 + Indoleacetaldehyde  (cytosol_0)
   Genes: fig|882.5.peg.812